AGORA 1.03 Serratia liquefaciens ATCC 27592: beta-Alanine metabolism
Organism: Serratia liquefaciens ATCC 27592
5 reactions and 10 genes.

- 4-Aminobutanal + H2O + NAD+ → 4-Aminobutanoate + 2 H+ + NADH in the cytosol. Aminobutyraldehyde Dehydrogenase (EC 1.2.1.-, 1.2.1.19, 1.2.1.3), encoded by (g.210587.CDS.2808 or g.210587.CDS.2721 or g.210587.CDS.2797 or g.210587.CDS.4521) or (g.210587.CDS.3736 or g.210587.CDS.3534) or (g.210587.CDS.3152 or g.210587.CDS.4827).
- 4-Aminobutanal + H2O + NADP+ ⇌ 4-Aminobutanoate + 2 H+ + NADPH in the cytosol. 4-Aminobutyraldehyde:nad[c]+ oxidoreductase, encoded by g.210587.CDS.2797 or g.210587.CDS.4521 or g.210587.CDS.2721 or g.210587.CDS.2808.
- L-aspartate(1-) + H+ → beta-alanine + CO2 in the cytosol. Aspartate 1-Decarboxylase (EC 4.1.1.11, 4.1.1.15), encoded by g.210587.CDS.3892.
- beta-alanine + pyruvate ⇌ L-alanine + 3-oxopropanoate in the cytosol. B-alanine-pyruvate aminotransferase (EC 2.6.1.18), encoded by g.210587.CDS.829.
- beta-Aminopropion aldehyde + H2O + NAD+ → beta-alanine + 2 H+ + NADH in the cytosol. Beta-Aminopropion Aldehyde:NAD+ Oxidoreductase, encoded by g.210587.CDS.4521 or g.210587.CDS.2797 or g.210587.CDS.2808 or g.210587.CDS.2721.